SRR22360834_bin.7 (ParkinsonLab/Chicken_microbiome): inosine 5'-phosphate degradation
Organism: an organism or community that the file does not name
3 reactions and 1 gene.

reaction | equation | compartment | EC | gene rule | PMID
Deoxyguanosine:orthophosphate ribosyltransferase | Phosphate + Deoxyguanosine <-> deoxyribose-1-phosphate + Guanine | cytosol | 2.4.2.2, 2.4.2.4 | k141_51206_2888_4093 | -
deoxyuridine:orthophosphate 2-deoxy-D-ribosyltransferase | Phosphate + Deoxyuridine <-> Uracil + deoxyribose-1-phosphate | cytosol | 2.4.2.2, 2.4.2.4 | k141_51206_2888_4093 | -
Deoxyinosine:orthophosphate ribosyltransferase | Phosphate + Deoxyinosine <-> deoxyribose-1-phosphate + HYXN | cytosol | 2.4.2.2, 2.4.2.4 | k141_51206_2888_4093 | -